Organism: Saccharomyces cerevisiae S288C
Source: YMDB

Reactions of these enzymes among the pathway's metabolites
1. PA(14:1(11Z)/16:1(11Z)) + Hydrogen Ion + Cytidine triphosphate => Pyrophosphate + CDP-DG(14:1(11Z)/16:1(11Z)); enzyme: Phosphatidate cytidylyltransferase (CDS1), Phosphatidate cytidylyltransferase, mitochondrial (TAM41)
2. CDP-DG(14:1(11Z)/16:1(11Z)) + Glycerol 3-phosphate => PGP(14:1(11Z)/16:1(11Z)) + Hydrogen Ion + Cytidine monophosphate; enzyme: CDP-diacylglycerol--glycerol-3-phosphate 3-phosphatidyltransferase (PGS1)
3. PGP(14:1(11Z)/16:1(11Z)) + Water => Phosphate + PG(14:1(11Z)/16:1(11Z)); enzyme: Phosphatidylglycerophosphatase GEP4, mitochondrial (GEP4)
4. PG(14:1(11Z)/16:1(11Z)) + CDP-DG(16:1(11Z)/24:1(9Z)) => Cytidine monophosphate + Hydrogen Ion + CL(14:1(11Z)/16:1(11Z)/16:1(11Z)/24:1(9Z)); enzyme: Cardiolipin synthase (CRD1)
5. CL(14:1(11Z)/16:1(11Z)/16:1(11Z)/24:1(9Z)) => 1-MLCL(0:0/16:0/16:0/16:0); enzyme: Cld1p (N1P9W4)
6. 2-MLCL(16:0/16:0/16:0/0:0) => CL(14:1(11Z)/16:1(11Z)/16:1(11Z)/24:1(9Z)); enzyme: Taz1p (N1NWI7)

Proteins
Probable 1-acyl-sn-glycerol-3-phosphate acyltransferase (SLC1, YDL052C, P33333); Glycerol-3-phosphate O-acyltransferase 1 (GPT1, YBL011W, P32784); Glycerol-3-phosphate O-acyltransferase 2 (GPT2, YKR067W, P36148); Lysophospholipid acyltransferase (ALE1, YOR175C, Q08548); CDP-diacylglycerol--glycerol-3-phosphate 3-phosphatidyltransferase (PGS1, YCL004W, P25578); Phosphatidate cytidylyltransferase (CDS1, YBR029C, P38221); Cardiolipin synthase (CRD1, YDL142C, Q07560); Lipase 5 (TGL5, YOR081C, Q12043); Lipase 4 (TGL4, YKR089C, P36165); Phosphatidylglycerophosphatase GEP4, mitochondrial (GEP4, YHR100C, P38812); Taz1p (N1NWI7); Cld1p (N1P9W4); Mitochondrial distribution and morphology protein 35 (MDM35, YKL053C-A, O60200); Mitochondrial distribution and morphology protein 10 (MDM10, YAL010C, P18409); Maintenance of mitochondrial morphology protein 1 (MMM1, YLL006W, P41800); Mitochondrial distribution and morphology protein 34 (MDM34, YGL219C, P53083); Phosphatidate cytidylyltransferase, mitochondrial (TAM41, YGR046W, P53230); Protein UPS1, mitochondrial (UPS1, YLR193C, Q05776); Lysophosphatidic acid:oleoyl-CoA acyltransferase 1 (LOA1, YPR139C, Q06508); Mitochondrial distribution and morphology protein 12 (MDM12, YOL009C, Q92328)

Metabolites
Coenzyme A; Glycerol 3-phosphate; Pyrophosphate; LPA(16:0/0:0); Cytidine triphosphate; Palmityl-CoA; Dihydroxyacetone phosphate; Cytidine monophosphate; NADPH; NADP; hexadec-2-enoyl-CoA; palmitoyl-CoA; hydron; water; phosphate; PA(16:0/16:1(9Z)); CL(14:1(11Z)/16:1(11Z)/16:1(11Z)/24:1(9Z)); 1-MLCL(0:0/16:0/16:0/16:0); 2-MLCL(16:0/16:0/16:0/0:0); CDP-DG(14:1(11Z)/16:1(11Z)); CDP-DG(16:1(11Z)/24:1(9Z)); PA(14:1(11Z)/16:1(11Z)); PGP(14:1(11Z)/16:1(11Z)); PG(14:1(11Z)/16:1(11Z)); Glycerone phosphate

Pathway: Cardiolipin Biosynthesis CL(14:1(11Z)/16:1(11Z)/16:1(11Z)/24:1(9Z)) (PW010076)